One subsystem of 33035.0 (lanl/friendlyNets), a genome-scale metabolic model of Blautia producta: 22 reactions and 26 genes.
The model file names no subsystems; reactions are grouped by the subsystem or pathway that their identifiers have in BiGG, VMH, KEGG or MetaCyc, so a group may be only a fragment of its pathway.

1. N2-Acetyl-L-ornithine:2-oxoglutarate aminotransferase, EC 2.6.1.11
   2-Oxoglutarate + N-Acetylornithine ⇌ 2-Acetamido-5-oxopentanoate + L-Glutamate  (cytosol)
   Genes: WP_130180888.1

2. ATP:L-glutamate 5-phosphotransferase, EC 2.7.2.11
   L-Glutamate + ATP → L-Glutamyl 5-phosphate + ADP  (cytosol)
   Genes: WP_130181741.1

3. L-glutamate-5-semialdehyde:NADP+ 5-oxidoreductase (phosphorylating), EC 1.2.1.41
   NADPH + H+ + L-Glutamyl 5-phosphate → L-Glutamate5-semialdehyde + NADP + Phosphate  (cytosol)
   Genes: WP_130182723.1

4. L-glutamate 5-semialdehyde dehydratase (spontaneous)
   L-Glutamate5-semialdehyde → H2O + H+ + 1-Pyrroline-5-carboxylate  (cytosol)

5. L-Proline:NADP+ 5-oxidoreductase, EC 1.5.1.2
   NADP + L-Proline ⇌ 1-Pyrroline-5-carboxylate + NADPH + 2 H+  (cytosol)
   Genes: WP_130181263.1

6. L-Proline:NAD+ 5-oxidoreductase, EC 1.5.1.2
   NAD + L-Proline ⇌ NADH + 2 H+ + 1-Pyrroline-5-carboxylate  (cytosol)
   Genes: WP_130181263.1

7. Acetyl-CoA:L-glutamate N-acetyltransferase, EC 2.3.1.1
   Acetyl-CoA + L-Glutamate → N-Acetyl-L-glutamate + CoA + H+  (cytosol)
   Genes: WP_029469959.1 or WP_130182732.1 or WP_130179581.1 or WP_029469821.1 or WP_130182949.1 or WP_130181312.1 or WP_130182584.1 or WP_029470394.1 or WP_130182410.1

8. N2-Acetyl-L-ornithine:L-glutamate N-acetyltransferase, EC 2.3.1.35
   N-Acetylornithine + L-Glutamate ⇌ Ornithine + N-Acetyl-L-glutamate  (cytosol)
   Genes: WP_029469959.1

9. L-ornithine carboxy-lyase (putrescine-forming), EC 4.1.1.17
   Ornithine + H+ → Putrescine + CO2  (cytosol)
   Genes: WP_130180251.1

10. carboxyspermidine:NADP+ oxidoreductase, EC 1.5.1.-, 1.5.1.43
   NADPH + H+ + Putrescine + L-Aspartate4-semialdehyde ⇌ H2O + NADP + (2S)-2-amino-5-[(3-aminopropyl)amino]pentanoate  (cytosol)
   Genes: WP_130181368.1

11. carboxyspermidine carboxy-lyase (spermidine-forming), EC 4.1.1.-, 4.1.1.96
   (2S)-2-amino-5-[(3-aminopropyl)amino]pentanoate + H+ → CO2 + Spermidine  (cytosol)
   Genes: WP_130181369.1

12. L-ornithine ammonia-lyase (cyclizing; L-proline-forming), EC 4.3.1.12
   Ornithine → NH3 + L-Proline  (cytosol)
   Genes: WP_018594269.1

13. N2-Acetyl-L-ornithine amidohydrolase, EC 3.5.1.14, 3.5.1.16
   H2O + N-Acetylornithine ⇌ Acetate + Ornithine  (cytosol)
   Genes: WP_187370538.1 or WP_130182387.1

14. N-acetyl-L-citrulline amidohydrolase, EC 3.5.1.16
   N-Acetyl-L-citrulline + H2O ⇌ Acetate + Citrulline  (cytosol)
   Genes: WP_187370538.1 or WP_130182387.1

15. Carbamoyl-phosphate:L-ornithine carbamoyltransferase, EC 2.1.3.3
   Ornithine + Carbamoylphosphate → Phosphate + H+ + Citrulline  (cytosol)
   Genes: WP_243126015.1

16. ATP:N-acetyl-L-glutamate 5-phosphotransferase, EC 2.7.2.8
   ATP + N-Acetyl-L-glutamate ⇌ n-acetylglutamyl-phosphate + ADP  (cytosol)
   Genes: WP_130180887.1

17. N-acetyl-L-glutamate-5-semialdehyde:NADP+ 5-oxidoreductase (phosphrylating), EC 1.2.1.38
   NADPH + H+ + n-acetylglutamyl-phosphate → NADP + Phosphate + 2-Acetamido-5-oxopentanoate  (cytosol)
   Genes: WP_130180886.1

18. L-arginine carboxy-lyase (agmatine-forming), EC 4.1.1.19
   L-Arginine + H+ → Agmatine + CO2  (cytosol)
   Genes: WP_130180251.1 or WP_130181366.1

19. Agmatine amidinohydrolase, EC 3.5.3.11
   H2O + Agmatine → Urea + Putrescine  (cytosol)
   Genes: WP_130181367.1

20. L-Arginine amidinohydrolase, EC 3.5.3.1
   H2O + L-Arginine → Ornithine + Urea  (cytosol)
   Genes: WP_165392537.1

21. 4-Aminobutyraldehyde:NAD+ oxidoreductase, EC 1.2.1.3
   4-Aminobutanal + H2O + NADP → GABA + NADPH + 2 H+  (cytosol)
   Genes: WP_130181394.1

22. 4-aminobutanal:NAD+ 1-oxidoreductase, EC 1.2.1.-, 1.2.1.19, 1.2.1.3
   H2O + NAD + 4-Aminobutanal → NADH + 2 H+ + GABA  (cytosol)
   Genes: WP_130181394.1

Subsystem: Arginine and proline metabolism